Pathway: Metabolic pathways - Yersinia pestis Angola (part 1 of 9)
KEGG pathway ypg01100
Organism: Yersinia pestis Angola (Prokaryotes > Bacteria > Enterobacteria > Yersinia)
The steps and any description are KEGG's general ones. This genome's genes are matched to them by orthology.
Class: Pathway map

Fatty acid biosynthesis, elongation (module M00083, complete in this genome)
(1) Acetyl-[acyl-carrier protein] + Malonyl-[acyl-carrier protein] <=> Acetoacetyl-[acp]. Acetyl-[acyl-carrier protein] + Malonyl-[acyl-carrier protein] <=> Acetoacetyl-[acp] + CO2 + Acyl-carrier protein (R04355, EC 2.3.1.179, 2.3.1.41). Catalysed by 3-oxoacyl-[acyl-carrier-protein] synthase I: fabB (YpAngola_A0371), YpAngola_A2967; 3-oxoacyl-[acyl-carrier-protein] synthase II: fabF (YpAngola_A3497).
(2) Acetoacetyl-[acp] <=> (3R)-3-Hydroxybutanoyl-[acyl-carrier protein]. (3R)-3-Hydroxybutanoyl-[acyl-carrier protein] + NADP+ <=> Acetoacetyl-[acp] + NADPH + H+ (R04533, EC 1.1.1.100). Catalysed by 3-oxoacyl-[acyl-carrier protein] reductase: YpAngola_A2968, fabG (YpAngola_A3499).
(3) (3R)-3-Hydroxybutanoyl-[acyl-carrier protein] <=> But-2-enoyl-[acyl-carrier protein]. (3R)-3-Hydroxybutanoyl-[acyl-carrier protein] <=> But-2-enoyl-[acyl-carrier protein] + H2O (R04428, EC 4.2.1.59). Catalysed by 3-hydroxyacyl-[acyl-carrier protein] dehydratase / trans-2-decenoyl-[acyl-carrier protein] isomerase: fabA (YpAngola_A1942); 3-hydroxyacyl-[acyl-carrier-protein] dehydratase: fabZ (YpAngola_A3424).
(4) But-2-enoyl-[acyl-carrier protein] <=> Butyryl-[acp]. Butyryl-[acp] + NAD+ <=> But-2-enoyl-[acyl-carrier protein] + NADH + H+ (R04429, EC 1.3.1.9). Catalysed by enoyl-[acyl-carrier protein] reductase / trans-2-enoyl-CoA reductase (NAD+): YpAngola_A4184.
(5) Butyryl-[acp] + Malonyl-[acyl-carrier protein] <=> 3-Oxohexanoyl-[acp]. Butyryl-[acp] + Malonyl-[acyl-carrier protein] <=> 3-Oxohexanoyl-[acp] + CO2 + Acyl-carrier protein (R04952, EC 2.3.1.179, 2.3.1.41). Catalysed by 3-oxoacyl-[acyl-carrier-protein] synthase I: fabB, YpAngola_A2967; 3-oxoacyl-[acyl-carrier-protein] synthase II: fabF.
(6) 3-Oxohexanoyl-[acp] <=> (3R)-3-Hydroxyhexanoyl-[acyl-carrier protein]. (3R)-3-Hydroxyhexanoyl-[acyl-carrier protein] + NADP+ <=> 3-Oxohexanoyl-[acp] + NADPH + H+ (R04953, EC 1.1.1.100). Catalysed by 3-oxoacyl-[acyl-carrier protein] reductase: YpAngola_A2968, fabG.
(7) (3R)-3-Hydroxyhexanoyl-[acyl-carrier protein] <=> trans-Hex-2-enoyl-[acp]. (3R)-3-Hydroxyhexanoyl-[acyl-carrier protein] <=> trans-Hex-2-enoyl-[acp] + H2O (R04954, EC 4.2.1.59). Catalysed by 3-hydroxyacyl-[acyl-carrier protein] dehydratase / trans-2-decenoyl-[acyl-carrier protein] isomerase: fabA; 3-hydroxyacyl-[acyl-carrier-protein] dehydratase: fabZ.
(8) trans-Hex-2-enoyl-[acp] <=> Hexanoyl-[acp]. Hexanoyl-[acp] + NAD+ <=> trans-Hex-2-enoyl-[acp] + NADH + H+ (R04955, EC 1.3.1.9). Catalysed by enoyl-[acyl-carrier protein] reductase / trans-2-enoyl-CoA reductase (NAD+): YpAngola_A4184.
(9) Hexanoyl-[acp] + Malonyl-[acyl-carrier protein] <=> 3-Oxooctanoyl-[acp]. Hexanoyl-[acp] + Malonyl-[acyl-carrier protein] <=> 3-Oxooctanoyl-[acp] + CO2 + Acyl-carrier protein (R04957, EC 2.3.1.179, 2.3.1.41). Catalysed by 3-oxoacyl-[acyl-carrier-protein] synthase I: fabB, YpAngola_A2967; 3-oxoacyl-[acyl-carrier-protein] synthase II: fabF.
(10) 3-Oxooctanoyl-[acp] <=> (3R)-3-Hydroxyoctanoyl-[acyl-carrier protein]. (3R)-3-Hydroxyoctanoyl-[acyl-carrier protein] + NADP+ <=> 3-Oxooctanoyl-[acp] + NADPH + H+ (R04536, EC 1.1.1.100). Catalysed by 3-oxoacyl-[acyl-carrier protein] reductase: YpAngola_A2968, fabG.
(11) (3R)-3-Hydroxyoctanoyl-[acyl-carrier protein] <=> trans-Oct-2-enoyl-[acp]. (3R)-3-Hydroxyoctanoyl-[acyl-carrier protein] <=> trans-Oct-2-enoyl-[acp] + H2O (R04537, EC 4.2.1.59). Catalysed by 3-hydroxyacyl-[acyl-carrier protein] dehydratase / trans-2-decenoyl-[acyl-carrier protein] isomerase: fabA; 3-hydroxyacyl-[acyl-carrier-protein] dehydratase: fabZ.
(12) trans-Oct-2-enoyl-[acp] <=> Octanoyl-[acp]. Octanoyl-[acp] + NAD+ <=> trans-Oct-2-enoyl-[acp] + NADH + H+ (R04958, EC 1.3.1.9). Catalysed by enoyl-[acyl-carrier protein] reductase / trans-2-enoyl-CoA reductase (NAD+): YpAngola_A4184.
(13) Octanoyl-[acp] + Malonyl-[acyl-carrier protein] <=> 3-Oxodecanoyl-[acp]. Octanoyl-[acp] + Malonyl-[acyl-carrier protein] <=> 3-Oxodecanoyl-[acp] + CO2 + Acyl-carrier protein (R04960, EC 2.3.1.179, 2.3.1.41). Catalysed by 3-oxoacyl-[acyl-carrier-protein] synthase I: fabB, YpAngola_A2967; 3-oxoacyl-[acyl-carrier-protein] synthase II: fabF.
(14) 3-Oxodecanoyl-[acp] <=> (3R)-3-Hydroxydecanoyl-[acyl-carrier protein]. (3R)-3-Hydroxydecanoyl-[acyl-carrier protein] + NADP+ <=> 3-Oxodecanoyl-[acp] + NADPH (R04534, EC 1.1.1.100). Catalysed by 3-oxoacyl-[acyl-carrier protein] reductase: YpAngola_A2968, fabG.
(15) (3R)-3-Hydroxydecanoyl-[acyl-carrier protein] <=> trans-Dec-2-enoyl-[acp]. (3R)-3-Hydroxydecanoyl-[acyl-carrier protein] <=> trans-Dec-2-enoyl-[acp] + H2O (R04535, EC 4.2.1.59). Catalysed by 3-hydroxyacyl-[acyl-carrier protein] dehydratase / trans-2-decenoyl-[acyl-carrier protein] isomerase: fabA; 3-hydroxyacyl-[acyl-carrier-protein] dehydratase: fabZ.
(16) trans-Dec-2-enoyl-[acp] <=> Decanoyl-[acp]. Decanoyl-[acp] + NAD+ <=> trans-Dec-2-enoyl-[acp] + NADH + H+ (R04961, EC 1.3.1.9). Catalysed by enoyl-[acyl-carrier protein] reductase / trans-2-enoyl-CoA reductase (NAD+): YpAngola_A4184.
(17) Decanoyl-[acp] + Malonyl-[acyl-carrier protein] <=> 3-Oxododecanoyl-[acp]. Decanoyl-[acp] + Malonyl-[acyl-carrier protein] <=> 3-Oxododecanoyl-[acp] + CO2 + Acyl-carrier protein (R04963, EC 2.3.1.179, 2.3.1.41). Catalysed by 3-oxoacyl-[acyl-carrier-protein] synthase I: fabB, YpAngola_A2967; 3-oxoacyl-[acyl-carrier-protein] synthase II: fabF.
(18) 3-Oxododecanoyl-[acp] <=> (3R)-3-Hydroxydodecanoyl-[acyl-carrier protein]. (3R)-3-Hydroxydodecanoyl-[acyl-carrier protein] + NADP+ <=> 3-Oxododecanoyl-[acp] + NADPH + H+ (R04964, EC 1.1.1.100). Catalysed by 3-oxoacyl-[acyl-carrier protein] reductase: YpAngola_A2968, fabG.
(19) (3R)-3-Hydroxydodecanoyl-[acyl-carrier protein] <=> trans-Dodec-2-enoyl-[acp]. (3R)-3-Hydroxydodecanoyl-[acyl-carrier protein] <=> trans-Dodec-2-enoyl-[acp] + H2O (R04965, EC 4.2.1.59). Catalysed by 3-hydroxyacyl-[acyl-carrier protein] dehydratase / trans-2-decenoyl-[acyl-carrier protein] isomerase: fabA; 3-hydroxyacyl-[acyl-carrier-protein] dehydratase: fabZ.
(20) trans-Dodec-2-enoyl-[acp] <=> Dodecanoyl-[acyl-carrier protein]. Dodecanoyl-[acyl-carrier protein] + NAD+ <=> trans-Dodec-2-enoyl-[acp] + NADH + H+ (R04724, EC 1.3.1.9). Catalysed by enoyl-[acyl-carrier protein] reductase / trans-2-enoyl-CoA reductase (NAD+): YpAngola_A4184.
(21) Dodecanoyl-[acyl-carrier protein] + Malonyl-[acyl-carrier protein] <=> 3-Oxotetradecanoyl-[acp]. Dodecanoyl-[acyl-carrier protein] + Malonyl-[acyl-carrier protein] <=> 3-Oxotetradecanoyl-[acp] + CO2 + Acyl-carrier protein (R04726, EC 2.3.1.179, 2.3.1.41). Catalysed by 3-oxoacyl-[acyl-carrier-protein] synthase I: fabB, YpAngola_A2967; 3-oxoacyl-[acyl-carrier-protein] synthase II: fabF.
(22) 3-Oxotetradecanoyl-[acp] <=> (3R)-3-Hydroxytetradecanoyl-[acyl-carrier protein]. (3R)-3-Hydroxytetradecanoyl-[acyl-carrier protein] + NADP+ <=> 3-Oxotetradecanoyl-[acp] + NADPH + H+ (R04566, EC 1.1.1.100). Catalysed by 3-oxoacyl-[acyl-carrier protein] reductase: YpAngola_A2968, fabG.
(23) (3R)-3-Hydroxytetradecanoyl-[acyl-carrier protein] <=> trans-Tetradec-2-enoyl-[acp]. (3R)-3-Hydroxytetradecanoyl-[acyl-carrier protein] <=> trans-Tetradec-2-enoyl-[acp] + H2O (R04568, EC 4.2.1.59). Catalysed by 3-hydroxyacyl-[acyl-carrier protein] dehydratase / trans-2-decenoyl-[acyl-carrier protein] isomerase: fabA; 3-hydroxyacyl-[acyl-carrier-protein] dehydratase: fabZ.
(24) trans-Tetradec-2-enoyl-[acp] <=> Tetradecanoyl-[acp]. Tetradecanoyl-[acp] + NAD+ <=> trans-Tetradec-2-enoyl-[acp] + NADH + H+ (R04966, EC 1.3.1.9). Catalysed by enoyl-[acyl-carrier protein] reductase / trans-2-enoyl-CoA reductase (NAD+): YpAngola_A4184.
(25) Tetradecanoyl-[acp] + Malonyl-[acyl-carrier protein] <=> 3-Oxohexadecanoyl-[acp]. Tetradecanoyl-[acp] + Malonyl-[acyl-carrier protein] <=> 3-Oxohexadecanoyl-[acp] + CO2 + Acyl-carrier protein (R04968, EC 2.3.1.179, 2.3.1.41). Catalysed by 3-oxoacyl-[acyl-carrier-protein] synthase I: fabB, YpAngola_A2967; 3-oxoacyl-[acyl-carrier-protein] synthase II: fabF.
(26) 3-Oxohexadecanoyl-[acp] <=> (3R)-3-Hydroxypalmitoyl-[acyl-carrier protein]. (3R)-3-Hydroxypalmitoyl-[acyl-carrier protein] + NADP+ <=> 3-Oxohexadecanoyl-[acp] + NADPH + H+ (R04543, EC 1.1.1.100). Catalysed by 3-oxoacyl-[acyl-carrier protein] reductase: YpAngola_A2968, fabG.
(27) (3R)-3-Hydroxypalmitoyl-[acyl-carrier protein] <=> trans-Hexadec-2-enoyl-[acp]. (3R)-3-Hydroxypalmitoyl-[acyl-carrier protein] <=> trans-Hexadec-2-enoyl-[acp] + H2O (R04544, EC 4.2.1.59). Catalysed by 3-hydroxyacyl-[acyl-carrier protein] dehydratase / trans-2-decenoyl-[acyl-carrier protein] isomerase: fabA; 3-hydroxyacyl-[acyl-carrier-protein] dehydratase: fabZ.
(28) trans-Hexadec-2-enoyl-[acp] <=> Hexadecanoyl-[acp]. Hexadecanoyl-[acp] + NAD+ <=> trans-Hexadec-2-enoyl-[acp] + NADH + H+ (R04969, EC 1.3.1.9). Catalysed by enoyl-[acyl-carrier protein] reductase / trans-2-enoyl-CoA reductase (NAD+): YpAngola_A4184.

Tetrahydrofolate biosynthesis, GTP => THF (module M00126, complete in this genome)
(1) GTP <=> Formamidopyrimidine nucleoside triphosphate. GTP + H2O <=> Formamidopyrimidine nucleoside triphosphate (R00428, EC 3.5.4.16). Catalysed by GTP cyclohydrolase IA: folE (YpAngola_A3014).
(2) Formamidopyrimidine nucleoside triphosphate <=> 2,5-Diaminopyrimidine nucleoside triphosphate. Formamidopyrimidine nucleoside triphosphate + H2O <=> 2,5-Diaminopyrimidine nucleoside triphosphate + Formate (R05046, EC 3.5.4.16). Catalysed by GTP cyclohydrolase IA: folE.
(3) 2,5-Diaminopyrimidine nucleoside triphosphate <=> 2,5-Diamino-6-(5'-triphosphoryl-3',4'-trihydroxy-2'-oxopentyl)-amino-4-oxopyrimidine (R05048, EC 3.5.4.16). Catalysed by GTP cyclohydrolase IA: folE.
(4) 2,5-Diamino-6-(5'-triphosphoryl-3',4'-trihydroxy-2'-oxopentyl)-amino-4-oxopyrimidine <=> 7,8-Dihydroneopterin 3'-triphosphate. 7,8-Dihydroneopterin 3'-triphosphate + H2O <=> 2,5-Diamino-6-(5'-triphosphoryl-3',4'-trihydroxy-2'-oxopentyl)-amino-4-oxopyrimidine (R04639, EC 3.5.4.16). Catalysed by GTP cyclohydrolase IA: folE.
(5) 7,8-Dihydroneopterin 3'-triphosphate <=> Dihydroneopterin phosphate. 7,8-Dihydroneopterin 3'-triphosphate + H2O <=> Dihydroneopterin phosphate + Diphosphate (R04638, EC 3.6.1.67). Catalysed by dihydroneopterin triphosphate diphosphatase: YpAngola_A2425.
(6) Dihydroneopterin phosphate <=> 7,8-Dihydroneopterin. Reaction R04621. No gene is listed for this step.
Alternative to steps 5-6: 7,8-Dihydroneopterin 3'-triphosphate <=> 7,8-Dihydroneopterin. 7,8-Dihydroneopterin 3'-triphosphate + 3 H2O <=> 7,8-Dihydroneopterin + 3 Orthophosphate (R04620, EC 3.1.3.1). Catalysed by alkaline phosphatase: YpAngola_A2291.
(7) 7,8-Dihydroneopterin <=> 6-(Hydroxymethyl)-7,8-dihydropterin. 7,8-Dihydroneopterin <=> Glycolaldehyde + 6-(Hydroxymethyl)-7,8-dihydropterin (R03504, EC 4.1.2.25). Catalysed by 7,8-dihydroneopterin aldolase/epimerase/oxygenase: folB (YpAngola_A0298).
(8) 6-(Hydroxymethyl)-7,8-dihydropterin <=> 6-Hydroxymethyl-7,8-dihydropterin diphosphate. ATP + 6-(Hydroxymethyl)-7,8-dihydropterin <=> AMP + 6-Hydroxymethyl-7,8-dihydropterin diphosphate (R03503, EC 2.7.6.3). Catalysed by 2-amino-4-hydroxy-6-hydroxymethyldihydropteridine diphosphokinase: folK (YpAngola_A1009).
(9) From the product of step 7: 6-(Hydroxymethyl)-7,8-dihydropterin <=> Dihydropteroate. 6-(Hydroxymethyl)-7,8-dihydropterin + 4-Aminobenzoate <=> Dihydropteroate + H2O (R03066, EC 2.5.1.15). Catalysed by dihydropteroate synthase: folP (YpAngola_A3986).
(10) From the product of step 8: 6-Hydroxymethyl-7,8-dihydropterin diphosphate <=> Dihydropteroate. 6-Hydroxymethyl-7,8-dihydropterin diphosphate + 4-Aminobenzoate <=> Diphosphate + Dihydropteroate (R03067, EC 2.5.1.15). Catalysed by dihydropteroate synthase: folP.
(11) Dihydropteroate <=> Dihydrofolate. ATP + Dihydropteroate + L-Glutamate <=> ADP + Orthophosphate + Dihydrofolate (R02237, EC 6.3.2.12, 6.3.2.17). Catalysed by dihydrofolate synthase / folylpolyglutamate synthase: folC (YpAngola_A0358).
(12) Dihydrofolate <=> Tetrahydrofolate. Tetrahydrofolate + NAD+ <=> Dihydrofolate + NADH + H+ (R00936, EC 1.5.1.3). Catalysed by dihydrofolate reductase: folA (YpAngola_A0778). Alternatively: Tetrahydrofolate + NADP+ <=> Dihydrofolate + NADPH + H+ (R00939, EC 1.5.1.3). Catalysed by dihydrofolate reductase: folA.

De novo purine biosynthesis, PRPP + glutamine => IMP (module M00048, complete in this genome)
(1) 5-Phospho-alpha-D-ribose 1-diphosphate + L-Glutamine <=> 5-Phosphoribosylamine. 5-Phosphoribosylamine + Diphosphate + L-Glutamate <=> L-Glutamine + 5-Phospho-alpha-D-ribose 1-diphosphate + H2O (R01072, EC 2.4.2.14). Catalysed by amidophosphoribosyltransferase: purF (YpAngola_A0355).
(2) 5-Phosphoribosylamine <=> 5'-Phosphoribosylglycinamide. ATP + 5-Phosphoribosylamine + Glycine <=> ADP + Orthophosphate + 5'-Phosphoribosylglycinamide (R04144, EC 6.3.4.13). Catalysed by phosphoribosylamine---glycine ligase: purD (YpAngola_A0464).
(3) 5'-Phosphoribosylglycinamide <=> 5'-Phosphoribosyl-N-formylglycinamide. 10-Formyltetrahydrofolate + 5'-Phosphoribosylglycinamide <=> Tetrahydrofolate + 5'-Phosphoribosyl-N-formylglycinamide (R04325, EC 2.1.2.2). Catalysed by phosphoribosylglycinamide formyltransferase 1: purN (YpAngola_A3119). Alternatively: Formate + ATP + 5'-Phosphoribosylglycinamide <=> ADP + Orthophosphate + 5'-Phosphoribosyl-N-formylglycinamide (R06974, EC 6.3.1.21). Catalysed by phosphoribosylglycinamide formyltransferase 2: purT (YpAngola_A1634).
(4) 5'-Phosphoribosyl-N-formylglycinamide <=> 2-(Formamido)-N1-(5'-phosphoribosyl)acetamidine. ATP + 5'-Phosphoribosyl-N-formylglycinamide + L-Glutamine + H2O <=> ADP + Orthophosphate + 2-(Formamido)-N1-(5'-phosphoribosyl)acetamidine + L-Glutamate (R04463, EC 6.3.5.3). Catalysed by phosphoribosylformylglycinamidine synthase: purL (YpAngola_A3623).
(5) 2-(Formamido)-N1-(5'-phosphoribosyl)acetamidine <=> Aminoimidazole ribotide. ATP + 2-(Formamido)-N1-(5'-phosphoribosyl)acetamidine <=> ADP + Orthophosphate + Aminoimidazole ribotide (R04208, EC 6.3.3.1). Catalysed by phosphoribosylformylglycinamidine cyclo-ligase: purM (YpAngola_A3120).
(6) Aminoimidazole ribotide <=> 5-Carboxyamino-1-(5-phospho-D-ribosyl)imidazole. ATP + Aminoimidazole ribotide + HCO3- <=> ADP + Orthophosphate + 5-Carboxyamino-1-(5-phospho-D-ribosyl)imidazole (R07404, EC 6.3.4.18). Catalysed by 5-(carboxyamino)imidazole ribonucleotide synthase: purK (YpAngola_A1274).
(7) 5-Carboxyamino-1-(5-phospho-D-ribosyl)imidazole <=> 1-(5-Phospho-D-ribosyl)-5-amino-4-imidazolecarboxylate (R07405, EC 5.4.99.18). Catalysed by 5-(carboxyamino)imidazole ribonucleotide mutase: purE (YpAngola_A1275).
(8) 1-(5-Phospho-D-ribosyl)-5-amino-4-imidazolecarboxylate <=> 1-(5'-Phosphoribosyl)-5-amino-4-(N-succinocarboxamide)-imidazole. ATP + 1-(5-Phospho-D-ribosyl)-5-amino-4-imidazolecarboxylate + L-Aspartate <=> ADP + Orthophosphate + 1-(5'-Phosphoribosyl)-5-amino-4-(N-succinocarboxamide)-imidazole (R04591, EC 6.3.2.6). Catalysed by phosphoribosylaminoimidazole-succinocarboxamide synthase: purC (YpAngola_A3135).
(9) 1-(5'-Phosphoribosyl)-5-amino-4-(N-succinocarboxamide)-imidazole <=> 1-(5'-Phosphoribosyl)-5-amino-4-imidazolecarboxamide. 1-(5'-Phosphoribosyl)-5-amino-4-(N-succinocarboxamide)-imidazole <=> Fumarate + 1-(5'-Phosphoribosyl)-5-amino-4-imidazolecarboxamide (R04559, EC 4.3.2.2). Catalysed by adenylosuccinate lyase: purB (YpAngola_A2853).
(10) 1-(5'-Phosphoribosyl)-5-amino-4-imidazolecarboxamide <=> 1-(5'-Phosphoribosyl)-5-formamido-4-imidazolecarboxamide. 10-Formyltetrahydrofolate + 1-(5'-Phosphoribosyl)-5-amino-4-imidazolecarboxamide <=> Tetrahydrofolate + 1-(5'-Phosphoribosyl)-5-formamido-4-imidazolecarboxamide (R04560, EC 2.1.2.3). Catalysed by phosphoribosylaminoimidazolecarboxamide formyltransferase / IMP cyclohydrolase: purH (YpAngola_A0465).
(11) 1-(5'-Phosphoribosyl)-5-formamido-4-imidazolecarboxamide <=> IMP. IMP + H2O <=> 1-(5'-Phosphoribosyl)-5-formamido-4-imidazolecarboxamide (R01127, EC 3.5.4.10). Catalysed by phosphoribosylaminoimidazolecarboxamide formyltransferase / IMP cyclohydrolase: purH.

Citrate cycle (TCA cycle, Krebs cycle) (module M00009, complete in this genome)
(1) Acetyl-CoA + Oxaloacetate <=> Citrate. Citrate + CoA <=> Acetyl-CoA + H2O + Oxaloacetate (R00351, EC 2.3.3.1). Catalysed by citrate synthase: gltA (YpAngola_A1379).
(2) Citrate <=> Isocitrate. Citrate <=> cis-Aconitate + H2O (R01325, EC 4.2.1.3). Catalysed by aconitate hydratase: acnA (YpAngola_A2230); aconitate hydratase 2 / 2-methylisocitrate dehydratase: acnB (YpAngola_A1028). Then: Isocitrate <=> cis-Aconitate + H2O (R01900, EC 4.2.1.3). Catalysed by aconitate hydratase: acnA; aconitate hydratase 2 / 2-methylisocitrate dehydratase: acnB. Alternatively: Citrate <=> Isocitrate (R01324, EC 4.2.1.3). Catalysed by aconitate hydratase: acnA; aconitate hydratase 2 / 2-methylisocitrate dehydratase: acnB.
(3) Isocitrate <=> 2-Oxoglutarate. Isocitrate + NADP+ <=> Oxalosuccinate + NADPH + H+ (R01899, EC 1.1.1.42). Catalysed by isocitrate dehydrogenase: icd (YpAngola_A2848). Then: Oxalosuccinate <=> 2-Oxoglutarate + CO2 (R00268, EC 1.1.1.42). Catalysed by isocitrate dehydrogenase: icd. Alternatively: Isocitrate + NADP+ <=> 2-Oxoglutarate + CO2 + NADPH + H+ (R00267, EC 1.1.1.42). Catalysed by isocitrate dehydrogenase: icd.
(4) 2-Oxoglutarate + Enzyme N6-(lipoyl)lysine => [Dihydrolipoyllysine-residue succinyltransferase] S-succinyldihydrolipoyllysine. 2-Oxoglutarate + Thiamin diphosphate <=> 3-Carboxy-1-hydroxypropyl-ThPP + CO2 (R00621, EC 1.2.4.2). Catalysed by 2-oxoglutarate dehydrogenase E1 component: sucA (YpAngola_A1384). Then: 3-Carboxy-1-hydroxypropyl-ThPP + Enzyme N6-(lipoyl)lysine <=> [Dihydrolipoyllysine-residue succinyltransferase] S-succinyldihydrolipoyllysine + Thiamin diphosphate (R03316, EC 1.2.4.2). Catalysed by 2-oxoglutarate dehydrogenase E1 component: sucA. Alternatively: 2-Oxoglutarate + Enzyme N6-(lipoyl)lysine <=> [Dihydrolipoyllysine-residue succinyltransferase] S-succinyldihydrolipoyllysine + CO2 (R01700, EC 1.2.4.2). Catalysed by 2-oxoglutarate dehydrogenase E1 component: sucA.
(5) [Dihydrolipoyllysine-residue succinyltransferase] S-succinyldihydrolipoyllysine => Succinyl-CoA + Enzyme N6-(dihydrolipoyl)lysine. Succinyl-CoA + Enzyme N6-(dihydrolipoyl)lysine <=> CoA + [Dihydrolipoyllysine-residue succinyltransferase] S-succinyldihydrolipoyllysine (R02570, EC 2.3.1.61). Catalysed by 2-oxoglutarate dehydrogenase E2 component (dihydrolipoamide succinyltransferase): sucB (YpAngola_A1385).
(6) Enzyme N6-(dihydrolipoyl)lysine <=> Enzyme N6-(lipoyl)lysine. Enzyme N6-(dihydrolipoyl)lysine + NAD+ <=> Enzyme N6-(lipoyl)lysine + NADH + H+ (R07618, EC 1.8.1.4). Catalysed by dihydrolipoyl dehydrogenase: lpdA (YpAngola_A1031), YpAngola_A3889.
(7) Succinyl-CoA <=> Succinate. ATP + Succinate + CoA <=> ADP + Orthophosphate + Succinyl-CoA (R00405, EC 6.2.1.5). Catalysed by succinyl-CoA synthetase alpha subunit: sucD (YpAngola_A1387); succinyl-CoA synthetase beta subunit: sucC (YpAngola_A1386).
(8) Succinate <=> Fumarate. Quinone + Succinate <=> Hydroquinone + Fumarate (R02164, EC 1.3.5.1). Catalysed by succinate dehydrogenase flavoprotein subunit: sdhA (YpAngola_A1382); succinate dehydrogenase iron-sulfur subunit: sdhB (YpAngola_A1383); succinate dehydrogenase cytochrome b subunit: sdhC (YpAngola_A1380); succinate dehydrogenase membrane anchor subunit: sdhD (YpAngola_A1381); succinate dehydrogenase flavoprotein subunit: frdA (YpAngola_A0714); succinate dehydrogenase iron-sulfur subunit: frdB (YpAngola_A0715); succinate dehydrogenase subunit C: frdC (YpAngola_A0716); succinate dehydrogenase subunit D: frdD (YpAngola_A0717).
(9) Fumarate <=> (S)-Malate. (S)-Malate <=> Fumarate + H2O (R01082, EC 4.2.1.2). Catalysed by fumarate hydratase, class I: YpAngola_A0933; fumarate hydratase, class II: fumC (YpAngola_A2270).
(10) (S)-Malate <=> Oxaloacetate. (S)-Malate + NAD+ <=> Oxaloacetate + NADH + H+ (R00342, EC 1.1.1.37). Catalysed by malate dehydrogenase: mdh (YpAngola_A3971).

Valine/isoleucine biosynthesis, pyruvate => valine / 2-oxobutanoate => isoleucine (module M00019, complete in this genome)
(1) Pyruvate <=> (S)-2-Acetolactate. (S)-2-Acetolactate + CO2 <=> 2 Pyruvate (R00226, EC 2.2.1.6). Catalysed by acetolactate synthase I/II/III large subunit: ilvB3 (YpAngola_A0482), ilvB1 (YpAngola_A2932); acetolactate synthase I/III small subunit: YpAngola_A2288, ilvN (YpAngola_A2931); acetolactate synthase II small subunit: ilvM (YpAngola_A0483).
(2) (S)-2-Acetolactate <=> 3-Hydroxy-3-methyl-2-oxobutanoic acid (R05071, EC 1.1.1.86). Catalysed by ketol-acid reductoisomerase: ilvC (YpAngola_A0493).
(3) 3-Hydroxy-3-methyl-2-oxobutanoic acid => (R)-2,3-Dihydroxy-3-methylbutanoate. (R)-2,3-Dihydroxy-3-methylbutanoate + NADP+ <=> 3-Hydroxy-3-methyl-2-oxobutanoic acid + NADPH + H+ (R04440, EC 1.1.1.86). Catalysed by ketol-acid reductoisomerase: ilvC.
Alternative to steps 2-3: (S)-2-Acetolactate => (R)-2,3-Dihydroxy-3-methylbutanoate. (R)-2,3-Dihydroxy-3-methylbutanoate + NADP+ <=> (S)-2-Acetolactate + NADPH + H+ (R04439, EC 1.1.1.86). Catalysed by ketol-acid reductoisomerase: ilvC.
(4) (R)-2,3-Dihydroxy-3-methylbutanoate <=> 3-Methyl-2-oxobutanoic acid. (R)-2,3-Dihydroxy-3-methylbutanoate <=> 3-Methyl-2-oxobutanoic acid + H2O (R04441, EC 4.2.1.9). Catalysed by dihydroxy-acid dehydratase: ilvD (YpAngola_A0485).
(5) 3-Methyl-2-oxobutanoic acid <=> L-Valine. L-Valine + 2-Oxoglutarate <=> 3-Methyl-2-oxobutanoic acid + L-Glutamate (R01214, EC 2.6.1.42). Catalysed by branched-chain amino acid aminotransferase: ilvE (YpAngola_A0484).
(6) New starting compound: 2-Oxobutanoate <=> (S)-2-Aceto-2-hydroxybutanoate. Pyruvate + 2-Oxobutanoate <=> (S)-2-Aceto-2-hydroxybutanoate + CO2 (R08648, EC 2.2.1.6). Catalysed by acetolactate synthase I/II/III large subunit: ilvB3, ilvB1; acetolactate synthase I/III small subunit: YpAngola_A2288, ilvN; acetolactate synthase II small subunit: ilvM.
(7) (S)-2-Aceto-2-hydroxybutanoate <=> (R)-3-Hydroxy-3-methyl-2-oxopentanoate (R05069, EC 1.1.1.86). Catalysed by ketol-acid reductoisomerase: ilvC.
(8) (R)-3-Hydroxy-3-methyl-2-oxopentanoate => (R)-2,3-Dihydroxy-3-methylpentanoate. (R)-2,3-Dihydroxy-3-methylpentanoate + NADP+ <=> (R)-3-Hydroxy-3-methyl-2-oxopentanoate + NADPH + H+ (R05068, EC 1.1.1.86). Catalysed by ketol-acid reductoisomerase: ilvC.
(9) (R)-2,3-Dihydroxy-3-methylpentanoate <=> (S)-3-Methyl-2-oxopentanoic acid. (R)-2,3-Dihydroxy-3-methylpentanoate <=> (S)-3-Methyl-2-oxopentanoic acid + H2O (R05070, EC 4.2.1.9). Catalysed by dihydroxy-acid dehydratase: ilvD.
(10) (S)-3-Methyl-2-oxopentanoic acid <=> L-Isoleucine. L-Isoleucine + 2-Oxoglutarate <=> (S)-3-Methyl-2-oxopentanoic acid + L-Glutamate (R02199, EC 2.6.1.42). Catalysed by branched-chain amino acid aminotransferase: ilvE.

Methionine salvage pathway (module M00034, complete in this genome)
(1) L-Methionine <=> S-Adenosyl-L-methionine. Orthophosphate + Diphosphate + S-Adenosyl-L-methionine <=> ATP + L-Methionine + H2O (R00177, EC 2.5.1.6). Catalysed by S-adenosylmethionine synthetase: metK (YpAngola_A3347).
(2) S-Adenosyl-L-methionine <=> S-Adenosylmethioninamine. S-Adenosyl-L-methionine + H+ <=> S-Adenosylmethioninamine + CO2 (R00178, EC 4.1.1.50). Catalysed by S-adenosylmethionine decarboxylase: speD (YpAngola_A1024).
(3) S-Adenosylmethioninamine <=> 5'-Methylthioadenosine. S-Adenosylmethioninamine + Putrescine <=> 5'-Methylthioadenosine + Spermidine (R01920, EC 2.5.1.16). Catalysed by spermidine synthase: speE (YpAngola_A1023).
(4) 5'-Methylthioadenosine <=> 5-Methylthio-D-ribose. 5'-Methylthioadenosine + H2O <=> Adenine + 5-Methylthio-D-ribose (R01401, EC 3.2.2.9). Catalysed by adenosylhomocysteine nucleosidase: mtnN (YpAngola_A0989).
(5) 5-Methylthio-D-ribose <=> S-Methyl-5-thio-D-ribose 1-phosphate. ATP + 5-Methylthio-D-ribose <=> ADP + S-Methyl-5-thio-D-ribose 1-phosphate (R04143, EC 2.7.1.100). Catalysed by 5-methylthioribose kinase: mtnK (YpAngola_A3327).
Alternative to steps 4-5: 5'-Methylthioadenosine <=> S-Methyl-5-thio-D-ribose 1-phosphate. 5'-Methylthioadenosine + Orthophosphate <=> Adenine + S-Methyl-5-thio-D-ribose 1-phosphate (R01402, EC 2.4.2.28). Catalysed by purine-nucleoside/S-methyl-5'-thioadenosine phosphorylase / adenosine deaminase: YpAngola_A3476.
(6) S-Methyl-5-thio-D-ribose 1-phosphate <=> S-Methyl-5-thio-D-ribulose 1-phosphate (R04420, EC 5.3.1.23). Catalysed by methylthioribose-1-phosphate isomerase: YpAngola_A3328.
(7) S-Methyl-5-thio-D-ribulose 1-phosphate <=> 2,3-Diketo-5-methylthiopentyl-1-phosphate. S-Methyl-5-thio-D-ribulose 1-phosphate <=> 2,3-Diketo-5-methylthiopentyl-1-phosphate + H2O (R07392, EC 4.2.1.109). Catalysed by methylthioribulose-1-phosphate dehydratase: mtnB (YpAngola_A3331).
(8) 2,3-Diketo-5-methylthiopentyl-1-phosphate <=> 2-Hydroxy-3-keto-5-methylthiopentenyl-1-phosphate. Reaction R07393. No gene is listed for this step.
(9) 2-Hydroxy-3-keto-5-methylthiopentenyl-1-phosphate <=> 1,2-Dihydroxy-5-(methylthio)pent-1-en-3-one. Reaction R07394. No gene is listed for this step.
Alternative to steps 8-9: 2,3-Diketo-5-methylthiopentyl-1-phosphate <=> 1,2-Dihydroxy-5-(methylthio)pent-1-en-3-one. 2,3-Diketo-5-methylthiopentyl-1-phosphate + H2O <=> 1,2-Dihydroxy-5-(methylthio)pent-1-en-3-one + Orthophosphate (R07395, EC 3.1.3.77). Catalysed by enolase-phosphatase E1: YpAngola_A3330.
(10) 1,2-Dihydroxy-5-(methylthio)pent-1-en-3-one <=> 4-Methylthio-2-oxobutanoic acid. 1,2-Dihydroxy-5-(methylthio)pent-1-en-3-one + Oxygen <=> 4-Methylthio-2-oxobutanoic acid + Formate (R07364, EC 1.13.11.54). Catalysed by 1,2-dihydroxy-3-keto-5-methylthiopentene dioxygenase: YpAngola_A3329.
(11) 4-Methylthio-2-oxobutanoic acid <=> L-Methionine. 4-Methylthio-2-oxobutanoic acid + L-Glutamate <=> L-Methionine + 2-Oxoglutarate (R07396, EC 2.6.1.57). Catalysed by aromatic-amino-acid transaminase: tyrB (YpAngola_A0753).

Heme biosynthesis, plants and bacteria, glutamate => heme (module M00121, complete in this genome)
(1) L-Glutamate <=> L-Glutamyl-tRNA(Glu). tRNA(Glu) + L-Glutamate + ATP <=> L-Glutamyl-tRNA(Glu) + Diphosphate + AMP (R05578, EC 6.1.1.17). Catalysed by glutamyl-tRNA synthetase: gltX (YpAngola_A2739).
(2) L-Glutamyl-tRNA(Glu) <=> (S)-4-Amino-5-oxopentanoate. L-Glutamyl-tRNA(Glu) + NADPH + H+ <=> (S)-4-Amino-5-oxopentanoate + tRNA(Glu) + NADP+ (R04109, EC 1.2.1.70). Catalysed by glutamyl-tRNA reductase: hemA (YpAngola_A2461).
(3) (S)-4-Amino-5-oxopentanoate <=> 5-Aminolevulinate. 5-Aminolevulinate <=> (S)-4-Amino-5-oxopentanoate (R02272, EC 5.4.3.8). Catalysed by glutamate-1-semialdehyde 2,1-aminomutase: hemL (YpAngola_A0995).
(4) 5-Aminolevulinate <=> Porphobilinogen. 2 5-Aminolevulinate <=> Porphobilinogen + 2 H2O (R00036, EC 4.2.1.24). Catalysed by porphobilinogen synthase: hemB (YpAngola_A1907).
(5) Porphobilinogen <=> Hydroxymethylbilane. 4 Porphobilinogen + H2O <=> Hydroxymethylbilane + 4 Ammonia (R00084, EC 2.5.1.61). Catalysed by hydroxymethylbilane synthase: hemC (YpAngola_A0536).
(6) Hydroxymethylbilane <=> Uroporphyrinogen III. Hydroxymethylbilane <=> Uroporphyrinogen III + H2O (R03165, EC 4.2.1.75). Catalysed by uroporphyrinogen-III synthase: hemD (YpAngola_A0535).
(7) Uroporphyrinogen III <=> Coproporphyrinogen III. Uroporphyrinogen III <=> Coproporphyrinogen III + 4 CO2 (R03197, EC 4.1.1.37). Catalysed by uroporphyrinogen decarboxylase: hemE (YpAngola_A0459).
(8) Coproporphyrinogen III <=> Protoporphyrinogen IX. Coproporphyrinogen III + Oxygen <=> Protoporphyrinogen IX + 2 CO2 + 2 H2O (R03220, EC 1.3.3.3). Catalysed by coproporphyrinogen III oxidase: hemF (YpAngola_A2784). Alternatively: Coproporphyrinogen III + 2 S-Adenosyl-L-methionine <=> Protoporphyrinogen IX + 2 CO2 + 2 L-Methionine + 2 5'-Deoxyadenosine (R06895, EC 1.3.98.3). Catalysed by oxygen-independent coproporphyrinogen III oxidase: hemN (YpAngola_A0026).
(9) Protoporphyrinogen IX <=> Protoporphyrin. Protoporphyrinogen IX + 3 Quinone <=> Protoporphyrin + 3 Hydroquinone (R09489, EC 1.3.5.3). Catalysed by menaquinone-dependent protoporphyrinogen oxidase: hemG (YpAngola_A1916).
(10) Protoporphyrin <=> Heme. Protoporphyrin + Fe2+ <=> Heme + 2 H+ (R00310, EC 4.98.1.1). Catalysed by protoporphyrin/coproporphyrin ferrochelatase: hemH (YpAngola_A2895).

Glycolysis (Embden-Meyerhof pathway), glucose => pyruvate (module M00001, complete in this genome)
(1) alpha-D-Glucose <=> alpha-D-Glucose 6-phosphate. ATP + alpha-D-Glucose <=> ADP + alpha-D-Glucose 6-phosphate (R01786, EC 2.7.1.2). Catalysed by glucokinase: glk (YpAngola_A2728).
(2) alpha-D-Glucose 6-phosphate <=> D-Fructose 6-phosphate (R13199, EC 5.3.1.9). Catalysed by glucose-6-phosphate isomerase: pgi (YpAngola_A3918).
(3) D-Fructose 6-phosphate <=> D-Fructose 1,6-bisphosphate. ATP + D-Fructose 6-phosphate <=> ADP + D-Fructose 1,6-bisphosphate (R00756, EC 2.7.1.11). Catalysed by 6-phosphofructokinase 1: pfkA (YpAngola_A0088).
(4) D-Fructose 1,6-bisphosphate <=> Glycerone phosphate + D-Glyceraldehyde 3-phosphate (R01068, EC 4.1.2.13). Catalysed by fructose-bisphosphate aldolase, class II: fbaA (YpAngola_A3817).
(5) Glycerone phosphate <=> D-Glyceraldehyde 3-phosphate. D-Glyceraldehyde 3-phosphate <=> Glycerone phosphate (R01015, EC 5.3.1.1). Catalysed by triosephosphate isomerase (TIM): tpiA (YpAngola_A0095).
(6) D-Glyceraldehyde 3-phosphate <=> 3-Phospho-D-glyceroyl phosphate. D-Glyceraldehyde 3-phosphate + Orthophosphate + NAD+ <=> 3-Phospho-D-glyceroyl phosphate + NADH + H+ (R01061, EC 1.2.1.12). Catalysed by glyceraldehyde 3-phosphate dehydrogenase (phosphorylating): gapA (YpAngola_A2351).
(7) 3-Phospho-D-glyceroyl phosphate <=> 3-Phospho-D-glycerate. ATP + 3-Phospho-D-glycerate <=> ADP + 3-Phospho-D-glyceroyl phosphate (R01512, EC 2.7.2.3). Catalysed by phosphoglycerate kinase: pgk (YpAngola_A3816).
(8) 3-Phospho-D-glycerate <=> 2-Phospho-D-glycerate. 2-Phospho-D-glycerate <=> 3-Phospho-D-glycerate (R01518, EC 5.4.2.11, 5.4.2.12). Catalysed by 2,3-bisphosphoglycerate-dependent phosphoglycerate mutase: gpmA (YpAngola_A1407); 2,3-bisphosphoglycerate-independent phosphoglycerate mutase: gpmI (YpAngola_A0069); 2,3-bisphosphoglycerate-dependent phosphoglycerate mutase: YpAngola_A0813.
(9) 2-Phospho-D-glycerate <=> Phosphoenolpyruvate. 2-Phospho-D-glycerate <=> Phosphoenolpyruvate + H2O (R00658, EC 4.2.1.11). Catalysed by enolase 1/2/3: eno (YpAngola_A0979).
(10) Phosphoenolpyruvate <=> Pyruvate. ATP + Pyruvate <=> ADP + Phosphoenolpyruvate (R00200, EC 2.7.1.40). Catalysed by pyruvate kinase: pykA (YpAngola_A2414), pykF (YpAngola_A2582).
